One subsystem of Pseudomonas_fluorescens_PfO-1_SEED_model (yw595/SEED), a genome-scale metabolic model of Pseudomonas fluorescens: 3 reactions and 6 genes.

- NADPH + O2 + H+ + Benzoate → NADP + cis-1,2-dihydroxybenzoate in the cytosol. rxn03898 (EC 1.14.12.10), encoded by (peg.1370 and peg.1371) or (peg.2999 and peg.3000).
- NAD + cis-1,2-dihydroxybenzoate → NADH + CO2 + Catechol in the cytosol. cis-1,2-dihydroxycyclohexa-3,5-diene-1-carboxylate:NAD+ (EC 1.3.1.25), encoded by (peg.1418) or (peg.2997).
- NADH + O2 + H+ + Benzoate → NAD + cis-1,2-dihydroxybenzoate in the cytosol. benzoate 1,2-dioxygenase (EC 1.14.12.10), encoded by (peg.1370 and peg.1371) or (peg.2999 and peg.3000).

Genes: peg.1370, peg.1371, peg.2999, peg.3000, peg.1418, peg.2997

Subsystem: Benzoate degradation